Lysine biosynthesis in Peptostreptococcaceae bacterium VA2
Subsystem of 1476973.0 (lanl/friendlyNets), a genome-scale metabolic model of Peptostreptococcaceae bacterium VA2. It holds 13 reactions and 9 genes.
The model file names no subsystems; reactions are grouped by the subsystem or pathway that their identifiers have in BiGG, VMH, KEGG or MetaCyc, so a group may be only a fragment of its pathway.

reaction | equation | compartment | EC | gene rule | PMID
N-Succinyl-LL-2,6-diaminoheptanedioate amidohydrolase | N-Succinyl-L-2,6-diaminopimelate + H2O ⇌ Succinate + LL-2,6-Diaminopimelate | cytosol | 3.5.1.18 | MCT4585321.1 | -
LL-2,6-Diaminoheptanedioate 2-epimerase | LL-2,6-Diaminopimelate ⇌ meso-2,6-Diaminopimelate | cytosol | 5.1.1.7 | MCT4585633.1 | -
UDP-N-acetylmuramoyl-L-alanyl-D-glutamate:(L)-meso-2,6-diaminoheptanedioate gamma-ligase (ADP-forming) | UDP-N-acetylmuramoyl-L-alanyl-D-glutamate + ATP + meso-2,6-Diaminopimelate → UDP-N-acetylmuramoyl-L-alanyl-D-gamma-glutamyl-meso-2-6-diaminopimelate + ADP + Phosphate + H+ | cytosol | 6.3.2.13 | MCT4585632.1 or MCT4584948.1 | -
UDP-N-acetylmuramoyl-L-alanyl-D-glutamyl-meso-2,6-diaminoheptanedioate:D-alanyl-D-alanine ligase(ADP-forming) | ATP + Ala-Ala + UDP-N-acetylmuramoyl-L-alanyl-D-gamma-glutamyl-meso-2-6-diaminopimelate → ADP + Phosphate + H+ + UDP-N-acetylmuramoyl-L-alanyl-D-glutamyl-6-carboxy-L-lysyl-D-alanyl- D-alanine | cytosol | 6.3.2.10, 6.3.2.15 | MCT4584949.1 | -
meso-2,6-diaminoheptanedioate carboxy-lyase (L-lysine-forming) | H+ + meso-2,6-Diaminopimelate → CO2 + L-Lysine | cytosol | 4.1.1.20 | MCT4583928.1 | -
L-aspartate-4-semialdehyde hydro-lyase [adding pyruvate and cyclizing; (2S,4S)-4-hydroxy-2,3,4,5-tetrahydrodipicolinate-forming] | Pyruvate + L-Aspartate4-semialdehyde ⇌ (2S,4S)-4-Hydroxy-2,3,4,5-tetrahydrodipicolinate + H2O + H+ | cytosol | 4.3.3.7 | MCT4583960.1 | -
2,3,4,5-tetrahydrodipicolinate:NADP+ 4-oxidoreductase | H2O + NADP + tetrahydrodipicolinate ⇌ NADPH + H+ + (2S,4S)-4-Hydroxy-2,3,4,5-tetrahydrodipicolinate | cytosol | - | MCT4583959.1 | -
2,3,4,5-tetrahydrodipicolinate:NAD+ 4-oxidoreductase | H2O + NAD + tetrahydrodipicolinate ⇌ NADH + H+ + (2S,4S)-4-Hydroxy-2,3,4,5-tetrahydrodipicolinate | cytosol | 1.17.1.8 | MCT4583959.1 | -
rxn03012 | L-2-Amino-6-oxopimelate → H2O + H+ + tetrahydrodipicolinate | cytosol | 3.5.99.- | - | -
Acetyl-CoA:L-2,3,4,5-tetrahydrodipicolinate N2-acetyltransferase | tetrahydrodipicolinate + H2O + Acetyl-CoA → L-2-Acetamido-6-oxopimelate + CoA | cytosol | 2.3.1.89 | MCT4583958.1 | -
Acetyl-L,L-diaminopimelate aminotransferase | L-Glutamate + L-2-Acetamido-6-oxopimelate → N-acetyl-LL-2,6-diaminopimelate + 2-Oxoglutarate | cytosol | 2.6.1.- | - | -
N6-Acetyl-LL-2,6-diaminoheptanedioate amidohydrolase | H2O + N-acetyl-LL-2,6-diaminopimelate → Acetate + LL-2,6-Diaminopimelate | cytosol | 3.5.1.47 | - | -
2,3,4,5-Tetrahydrodipicolinate:NADP+ oxidoreductase | NADP + tetrahydrodipicolinate ⇌ NADPH + H+ + Dihydrodipicolinate | cytosol | 1.3.1.26 | MCT4583959.1 | -

Genes: MCT4583958.1, MCT4585633.1, MCT4585632.1, MCT4584948.1, MCT4583928.1, MCT4584949.1, MCT4583959.1, MCT4585321.1, MCT4583960.1